Biosynthesis of unsaturated fatty acids - Acinetobacter baumannii SDF
KEGG pathway abm01040
Organism: Acinetobacter baumannii SDF (Prokaryotes > Bacteria > other Gammaproteobacteria > Acinetobacter)
Derived from the reference map by orthology, which does not show that the pathway is active here.
Class: Metabolism > Lipid metabolism

Reactions
Palmitoyl-CoA => Hexadecanoic acid. Palmitoyl-CoA + H2O <=> CoA + Hexadecanoic acid (R01274, EC 3.1.2.2, 3.1.2.20, 3.1.2.-). Catalysed by acyl-CoA thioesterase I: tesA (ABSDF2417); acyl-CoA thioesterase II: tesB (ABSDF0406); acyl-CoA thioesterase: ABSDF0501.
Stearoyl-CoA => Oleoyl-CoA. Stearoyl-CoA + 2 Ferrocytochrome b5 + Oxygen + 2 H+ <=> Oleoyl-CoA + 2 Ferricytochrome b5 + 2 H2O (R02222, EC 1.14.19.1). Catalysed by stearoyl-CoA desaturase (Delta-9 desaturase): ABSDF0554.
Links Stearoyl-CoA and Oleoyl-CoA. Stearoyl-CoA + NADPH + H+ + Oxygen <=> Oleoyl-CoA + NADP+ + 2 H2O (R12048, EC 1.14.19.-). Catalysed by NADPH-dependent stearoyl-CoA 9-desaturase: ABSDF1089, ABSDF0050; stearoyl-CoA 9-desaturase NADPH oxidoreductase: ABSDF1088, ABSDF0049.
Palmitoyl-CoA => Palmitoleoyl-CoA. Palmitoyl-CoA + 2 Ferrocytochrome b5 + Oxygen + 2 H+ <=> Palmitoleoyl-CoA + 2 Ferricytochrome b5 + 2 H2O (R12173, EC 1.14.19.1). Catalysed by stearoyl-CoA desaturase (Delta-9 desaturase): ABSDF0554.
